A KEGG organism pathway
Organism: Streptomyces huasconensis (Prokaryotes > Bacteria > Actinomycetota > Streptomyces) (part 1 of 2)
The steps and any description are KEGG's general ones. This genome's genes are matched to them by orthology.

[Reaction sequence 1]
1. beta-D-Glucose 6-phosphate <=> D-Glucono-1,5-lactone 6-phosphate. beta-D-Glucose 6-phosphate + NADP+ <=> D-Glucono-1,5-lactone 6-phosphate + NADPH + H+ (R02736, EC 1.1.1.363, 1.1.1.49). Catalysed by glucose-6-phosphate 1-dehydrogenase: zwf (J2N69_08045). Alternatively: beta-D-Glucose 6-phosphate + NAD+ <=> D-Glucono-1,5-lactone 6-phosphate + NADH + H+ (R10907, EC 1.1.1.363). Catalysed by glucose-6-phosphate 1-dehydrogenase: zwf.
2. D-Glucono-1,5-lactone 6-phosphate <=> 6-Phospho-D-gluconate. D-Glucono-1,5-lactone 6-phosphate + H2O <=> 6-Phospho-D-gluconate (R02035, EC 3.1.1.31). Catalysed by 6-phosphogluconolactonase: pgl (J2N69_08055); 6-phosphogluconolactonase: J2N69_34980.
3. 6-Phospho-D-gluconate <=> D-Ribulose 5-phosphate. 6-Phospho-D-gluconate + NADP+ <=> D-Ribulose 5-phosphate + CO2 + NADPH + H+ (R01528, EC 1.1.1.44). Catalysed by 6-phosphogluconate dehydrogenase: gnd (J2N69_18585). Alternatively: 6-Phospho-D-gluconate + NAD+ <=> D-Ribulose 5-phosphate + CO2 + NADH + H+ (R10221, EC 1.1.1.343). Catalysed by 6-phosphogluconate dehydrogenase: gnd.
4. D-Ribulose 5-phosphate <=> D-Xylulose 5-phosphate (R01529, EC 5.1.3.1). Catalysed by ribulose-phosphate 3-epimerase: rpe (J2N69_05380).
5. From the product of step 3: D-Ribulose 5-phosphate <=> D-Ribose 5-phosphate. D-Ribose 5-phosphate <=> D-Ribulose 5-phosphate (R01056, EC 5.3.1.6). Catalysed by ribose 5-phosphate isomerase B: J2N69_12090.
6. D-Ribose 5-phosphate + D-Xylulose 5-phosphate <=> Sedoheptulose 7-phosphate + D-Glyceraldehyde 3-phosphate. Sedoheptulose 7-phosphate + D-Glyceraldehyde 3-phosphate <=> D-Ribose 5-phosphate + D-Xylulose 5-phosphate (R01641, EC 2.2.1.1). Catalysed by transketolase: J2N69_02355, J2N69_02360, tkt (J2N69_08035), J2N69_31695, J2N69_33000, J2N69_33005.
7. Sedoheptulose 7-phosphate + D-Glyceraldehyde 3-phosphate <=> D-Erythrose 4-phosphate + D-Fructose 6-phosphate (R08575, EC 2.2.1.2). Catalysed by transaldolase: tal (J2N69_08040).
8. D-Erythrose 4-phosphate + D-Xylulose 5-phosphate <=> D-Fructose 6-phosphate + D-Glyceraldehyde 3-phosphate. D-Fructose 6-phosphate + D-Glyceraldehyde 3-phosphate <=> D-Erythrose 4-phosphate + D-Xylulose 5-phosphate (R01067, EC 2.2.1.1). Catalysed by transketolase: J2N69_02355, J2N69_02360, tkt, J2N69_31695, J2N69_33000, J2N69_33005.
9. D-Fructose 6-phosphate <=> alpha-D-Glucose 6-phosphate. alpha-D-Glucose 6-phosphate <=> D-Fructose 6-phosphate (R13199, EC 5.3.1.9). Catalysed by glucose-6-phosphate isomerase: pgi (J2N69_08065).
10. alpha-D-Glucose 6-phosphate <=> beta-D-Glucose 6-phosphate (R02739, EC 5.3.1.9). Catalysed by glucose-6-phosphate isomerase: pgi.

[Reaction sequence 2]
1. L-Aspartate <=> 4-Phospho-L-aspartate. ATP + L-Aspartate <=> ADP + 4-Phospho-L-aspartate (R00480, EC 2.7.2.4). Catalysed by aspartate kinase: J2N69_19775.
2. 4-Phospho-L-aspartate <=> L-Aspartate 4-semialdehyde. L-Aspartate 4-semialdehyde + Orthophosphate + NADP+ <=> 4-Phospho-L-aspartate + NADPH + H+ (R02291, EC 1.2.1.11). Catalysed by aspartate-semialdehyde dehydrogenase: J2N69_12175, J2N69_19780.
3. L-Aspartate 4-semialdehyde <=> L-2,4-Diaminobutanoate. L-Glutamate + L-Aspartate 4-semialdehyde <=> 2-Oxoglutarate + L-2,4-Diaminobutanoate (R06977, EC 2.6.1.76). Catalysed by diaminobutyrate-2-oxoglutarate transaminase: ectB (J2N69_07705), J2N69_27680.
4. L-2,4-Diaminobutanoate <=> N(gamma)-Acetyldiaminobutyrate. L-2,4-Diaminobutanoate + Acetyl-CoA <=> N(gamma)-Acetyldiaminobutyrate + CoA (R06978, EC 2.3.1.178). Catalysed by L-2,4-diaminobutyric acid acetyltransferase: ectA (J2N69_07700).
5. N(gamma)-Acetyldiaminobutyrate <=> Ectoine. N(gamma)-Acetyldiaminobutyrate <=> H2O + Ectoine (R06979, EC 4.2.1.108). Catalysed by L-ectoine synthase: J2N69_07710.

[Reaction sequence 3]
1. Sulfate <=> Adenylyl sulfate. ATP + Sulfate <=> Diphosphate + Adenylyl sulfate (R00529, EC 2.7.7.4). Catalysed by sulfate adenylyltransferase subunit 1: J2N69_29750; sulfate adenylyltransferase subunit 2: cysD (J2N69_29755).
2. Adenylyl sulfate <=> 3'-Phosphoadenylyl sulfate. ATP + Adenylyl sulfate <=> ADP + 3'-Phosphoadenylyl sulfate (R00509, EC 2.7.1.25). Catalysed by adenylylsulfate kinase: cysC (J2N69_29760).
3. 3'-Phosphoadenylyl sulfate <=> Sulfite. Thioredoxin + 3'-Phosphoadenylyl sulfate <=> Thioredoxin disulfide + Sulfite + Adenosine 3',5'-bisphosphate (R02021, EC 1.8.4.8). Catalysed by phosphoadenosine phosphosulfate reductase: J2N69_29765.
4. Sulfite <=> Hydrogen sulfide. Hydrogen sulfide + 6 Oxidized ferredoxin + 3 H2O <=> Sulfite + 6 Reduced ferredoxin + 6 H+ (R00859, EC 1.8.7.1). Catalysed by sulfite reductase (ferredoxin): J2N69_29775.

[Reaction sequence 4]
1. Nitrate <=> Nitrite. Nitrite + Acceptor + H2O <=> Nitrate + Reduced acceptor (R00798, EC 1.7.99.-). Catalysed by assimilatory nitrate reductase electron transfer subunit: J2N69_10945; nitrate reductase / nitrite oxidoreductase, alpha subunit: J2N69_31900; nitrate reductase / nitrite oxidoreductase, beta subunit: narH (J2N69_31895); assimilatory nitrate reductase catalytic subunit: J2N69_10895; nitrate reductase gamma subunit: narI (J2N69_31885). Alternatively: Nitrate + Hydroquinone <=> Nitrite + Quinone + H2O (R09497, EC 1.7.5.1). Catalysed by nitrate reductase / nitrite oxidoreductase, alpha subunit: J2N69_31900; nitrate reductase / nitrite oxidoreductase, beta subunit: narH; nitrate reductase gamma subunit: narI.
2. Nitrite <=> Ammonia. Ammonia + 3 NAD+ + 2 H2O <=> Nitrite + 3 NADH + 3 H+ (R00787, EC 1.7.1.15). Catalysed by nitrite reductase (NADH) large subunit: nirB (J2N69_10950); nitrite reductase (NADH) small subunit: nirD (J2N69_10955).

[Reaction sequence 5]
1. Acetyl-CoA <=> Acetyl phosphate. Acetyl-CoA + Orthophosphate <=> CoA + Acetyl phosphate (R00230, EC 2.3.1.8). Catalysed by phosphate acetyltransferase: pta (J2N69_25760).
2. Acetyl phosphate <=> Acetate. ATP + Acetate <=> ADP + Acetyl phosphate (R00315, EC 2.7.2.1). Catalysed by acetate kinase: J2N69_25755.

[Reaction sequence 6]
1. Phosphoenolpyruvate + CO2 <=> Oxaloacetate. Orthophosphate + Oxaloacetate <=> H2O + Phosphoenolpyruvate + CO2 (R00345, EC 4.1.1.31). Catalysed by phosphoenolpyruvate carboxylase: ppc (J2N69_14605).
2. Oxaloacetate <=> (S)-Malate. (S)-Malate + NAD+ <=> Oxaloacetate + NADH + H+ (R00342, EC 1.1.1.37). Catalysed by malate dehydrogenase: J2N69_22605.

[Reaction sequence 7 (genes listed for only part of it)]
1. Acetyl-CoA <=> Pyruvate. 2 Reduced ferredoxin + Acetyl-CoA + CO2 + 2 H+ <=> 2 Oxidized ferredoxin + Pyruvate + CoA (R01196, EC 1.2.7.11). Catalysed by 2-oxoglutarate/2-oxoacid ferredoxin oxidoreductase subunit alpha: J2N69_21755; 2-oxoglutarate/2-oxoacid ferredoxin oxidoreductase subunit beta: J2N69_21750.
2. Pyruvate <=> Phosphoenolpyruvate. ATP + Pyruvate + Orthophosphate <=> AMP + Phosphoenolpyruvate + Diphosphate (R00206, EC 2.7.9.1). Catalysed by pyruvate, orthophosphate dikinase: ppdK (J2N69_11015).
3. Phosphoenolpyruvate <=> Oxaloacetate. Reaction R00345 (ppc), as in step 1 of reaction sequence 6.
4. Oxaloacetate <=> (S)-Malate. Reaction R00342 (J2N69_22605), as in step 2 of reaction sequence 6.
5. (S)-Malate <=> Fumarate. (S)-Malate <=> Fumarate + H2O (R01082, EC 4.2.1.2). Catalysed by fumarate hydratase, class I: J2N69_23740; fumarate hydratase, class II: J2N69_23730.
6. Fumarate <=> Succinate. Quinone + Succinate <=> Hydroquinone + Fumarate (R02164, EC 1.3.5.1). Catalysed by succinate dehydrogenase flavoprotein subunit: sdhA (J2N69_22805), J2N69_24125, J2N69_33890; succinate dehydrogenase iron-sulfur subunit: J2N69_22800, J2N69_24120, J2N69_33895; succinate dehydrogenase cytochrome b subunit: sdhC (J2N69_22815), J2N69_33885; succinate dehydrogenase membrane anchor subunit: J2N69_22810.
7. Succinate <=> Succinyl-CoA. ATP + Succinate + CoA <=> ADP + Orthophosphate + Succinyl-CoA (R00405, EC 6.2.1.5). Catalysed by succinyl-CoA synthetase alpha subunit: sucD (J2N69_22535); succinyl-CoA synthetase beta subunit: sucC (J2N69_22530).
8. Succinyl-CoA <=> 2-Oxoglutarate. 2 Reduced ferredoxin + Succinyl-CoA + CO2 + 2 H+ <=> 2 Oxidized ferredoxin + 2-Oxoglutarate + CoA (R01197, EC 1.2.7.11, 1.2.7.3). Catalysed by 2-oxoglutarate/2-oxoacid ferredoxin oxidoreductase subunit alpha: J2N69_21755; 2-oxoglutarate/2-oxoacid ferredoxin oxidoreductase subunit beta: J2N69_21750.
9. 2-Oxoglutarate <=> Isocitrate. Isocitrate + NADP+ <=> 2-Oxoglutarate + CO2 + NADPH + H+ (R00267, EC 1.1.1.42). Catalysed by isocitrate dehydrogenase: J2N69_05975.
10. Isocitrate <=> cis-Aconitate. Isocitrate <=> cis-Aconitate + H2O (R01900, EC 4.2.1.3). Catalysed by aconitate hydratase: acnA (J2N69_29120).
11. cis-Aconitate <=> Citrate. Citrate <=> cis-Aconitate + H2O (R01325, EC 4.2.1.3). Catalysed by aconitate hydratase: acnA.
12. Citrate <=> (3S)-Citryl-CoA. Reaction R01322. No gene is listed for this step.
13. (3S)-Citryl-CoA <=> Oxaloacetate + Acetyl-CoA. Reaction R00354. No gene is listed for this step.

[Reaction sequence 8 (genes listed for only part of it)]
1. CO2 + D-Ribulose 1,5-bisphosphate <=> 3-Phospho-D-glycerate. Reaction R00024. No gene is listed for this step.
2. 3-Phospho-D-glycerate <=> 3-Phospho-D-glyceroyl phosphate. ATP + 3-Phospho-D-glycerate <=> ADP + 3-Phospho-D-glyceroyl phosphate (R01512, EC 2.7.2.3). Catalysed by phosphoglycerate kinase: J2N69_08085.
3. 3-Phospho-D-glyceroyl phosphate <=> D-Glyceraldehyde 3-phosphate. D-Glyceraldehyde 3-phosphate + Orthophosphate + NAD+ <=> 3-Phospho-D-glyceroyl phosphate + NADH + H+ (R01061, EC 1.2.1.12). Catalysed by glyceraldehyde 3-phosphate dehydrogenase (phosphorylating): gap (J2N69_08090), J2N69_32650, gap (J2N69_35850).
4. D-Glyceraldehyde 3-phosphate <=> Glycerone phosphate (R01015, EC 5.3.1.1). Catalysed by triosephosphate isomerase (TIM): tpiA (J2N69_08080).
5. D-Glyceraldehyde 3-phosphate + Glycerone phosphate <=> D-Fructose 1,6-bisphosphate. D-Fructose 1,6-bisphosphate <=> Glycerone phosphate + D-Glyceraldehyde 3-phosphate (R01068, EC 4.1.2.13). Catalysed by fructose-bisphosphate aldolase, class II: J2N69_16675, fbaA (J2N69_19585).
6. D-Fructose 1,6-bisphosphate <=> D-Fructose 6-phosphate. D-Fructose 1,6-bisphosphate + H2O <=> D-Fructose 6-phosphate + Orthophosphate (R00762, EC 3.1.3.11). Catalysed by fructose-1,6-bisphosphatase II: glpX (J2N69_23755).
7. D-Fructose 6-phosphate + D-Glyceraldehyde 3-phosphate <=> D-Erythrose 4-phosphate + D-Xylulose 5-phosphate. Reaction R01067 (J2N69_02355, J2N69_02360, tkt, J2N69_31695, J2N69_33000, J2N69_33005), as in step 8 of reaction sequence 1.
8. D-Erythrose 4-phosphate + Glycerone phosphate <=> Sedoheptulose 1,7-bisphosphate. Sedoheptulose 1,7-bisphosphate <=> Glycerone phosphate + D-Erythrose 4-phosphate (R01829, EC 4.1.2.13). Catalysed by fructose-bisphosphate aldolase, class II: J2N69_16675, fbaA.
9. From the product of step 7: D-Erythrose 4-phosphate + D-Fructose 6-phosphate <=> Sedoheptulose 7-phosphate + D-Glyceraldehyde 3-phosphate. Reaction R08575 (tal), as in step 7 of reaction sequence 1.
10. From the product of step 8: Sedoheptulose 1,7-bisphosphate <=> Sedoheptulose 7-phosphate. Reaction R01845. No gene is listed for this step.
11. Sedoheptulose 7-phosphate + D-Glyceraldehyde 3-phosphate <=> D-Ribose 5-phosphate + D-Xylulose 5-phosphate. Reaction R01641 (J2N69_02355, J2N69_02360, tkt, J2N69_31695, J2N69_33000, J2N69_33005), as in step 6 of reaction sequence 1.
12. D-Ribose 5-phosphate <=> D-Ribulose 5-phosphate. Reaction R01056 (J2N69_12090), as in step 5 of reaction sequence 1.
13. From the product of step 11: D-Xylulose 5-phosphate <=> D-Ribulose 5-phosphate. Reaction R01529 (rpe), as in step 4 of reaction sequence 1.
14. D-Ribulose 5-phosphate <=> D-Ribulose 1,5-bisphosphate. Reaction R01523. No gene is listed for this step.

[Reaction sequence 9 (genes listed for only part of it)]
1. L-Lysine <=> 5-Aminopentanamide. L-Lysine + Oxygen <=> 5-Aminopentanamide + CO2 + H2O (R00449, EC 1.13.12.2). Catalysed by lysine 2-monooxygenase: J2N69_05330.
2. 5-Aminopentanamide <=> 5-Aminopentanoate. 5-Aminopentanamide + H2O <=> 5-Aminopentanoate + Ammonia (R02273, EC 3.5.1.30). Catalysed by 5-aminopentanamidase: J2N69_05335.
3. 5-Aminopentanoate <=> 5-Oxopentanoate. 5-Aminopentanoate + 2-Oxoglutarate <=> 5-Oxopentanoate + L-Glutamate (R02274, EC 2.6.1.48). Catalysed by 4-aminobutyrate aminotransferase / (S)-3-amino-2-methylpropionate transaminase / 5-aminovalerate transaminase: gabT (J2N69_27135).
4. 5-Oxopentanoate <=> Glutarate. 5-Oxopentanoate + NAD+ + H2O <=> Glutarate + NADH + H+ (R02401, EC 1.2.1.20). Catalysed by succinate-semialdehyde dehydrogenase / glutarate-semialdehyde dehydrogenase: J2N69_22380, J2N69_33420, J2N69_35745.
5. Glutarate + 2-Oxoglutarate <=> (S)-2-Hydroxyglutarate + Succinate. Reaction R12216. No gene is listed for this step.
6. (S)-2-Hydroxyglutarate <=> 2-Oxoglutarate. (S)-2-Hydroxyglutarate + Quinone <=> 2-Oxoglutarate + Hydroquinone (R12217, EC 1.1.5.13). Catalysed by (S)-2-hydroxyglutarate dehydrogenase: lhgO (J2N69_17475).
7. From the product of step 4: Glutarate <=> Glutaryl-CoA. Reaction R13035. No gene is listed for this step.
8. Glutaryl-CoA <=> Crotonoyl-CoA. Glutaryl-CoA + Electron-transferring flavoprotein <=> Crotonoyl-CoA + Reduced electron-transferring flavoprotein + CO2 (R02488, EC 1.3.8.6). Catalysed by glutaryl-CoA dehydrogenase: J2N69_07030.
9. Crotonoyl-CoA <=> (S)-3-Hydroxybutanoyl-CoA. (S)-3-Hydroxybutanoyl-CoA <=> Crotonoyl-CoA + H2O (R03026, EC 4.2.1.17). Catalysed by enoyl-CoA hydratase: J2N69_25980; 3-hydroxyacyl-CoA dehydrogenase / enoyl-CoA hydratase / 3-hydroxybutyryl-CoA epimerase: J2N69_32675.
10. (S)-3-Hydroxybutanoyl-CoA <=> Acetoacetyl-CoA. (S)-3-Hydroxybutanoyl-CoA + NAD+ <=> Acetoacetyl-CoA + NADH + H+ (R01975, EC 1.1.1.35). Catalysed by 3-hydroxyacyl-CoA dehydrogenase / enoyl-CoA hydratase / 3-hydroxybutyryl-CoA epimerase: J2N69_32675.
11. Acetoacetyl-CoA <=> Acetyl-CoA. 2 Acetyl-CoA <=> CoA + Acetoacetyl-CoA (R00238, EC 2.3.1.16, 2.3.1.9). Catalysed by acetyl-CoA C-acetyltransferase: J2N69_10315, J2N69_14340, J2N69_25615, J2N69_32355, J2N69_32670, J2N69_34810; acetyl-CoA acyltransferase: J2N69_04625, J2N69_10200, J2N69_29295.

[Reaction sequence 10 (genes listed for only part of it)]
1. Phenylacetic acid <=> Phenylacetyl-CoA. ATP + Phenylacetic acid + CoA <=> AMP + Diphosphate + Phenylacetyl-CoA (R02539, EC 6.2.1.30). Catalysed by phenylacetate-CoA ligase: paaF (J2N69_34750).
2. Phenylacetyl-CoA <=> 2-(1,2-Epoxy-1,2-dihydrophenyl)acetyl-CoA. Phenylacetyl-CoA + Oxygen + NADPH + H+ <=> 2-(1,2-Epoxy-1,2-dihydrophenyl)acetyl-CoA + H2O + NADP+ (R09838, EC 1.14.13.149). Catalysed by ring-1,2-phenylacetyl-CoA epoxidase subunit PaaA: paaA (J2N69_19105); ring-1,2-phenylacetyl-CoA epoxidase subunit PaaB: paaB (J2N69_19100); ring-1,2-phenylacetyl-CoA epoxidase subunit PaaC: paaC (J2N69_19095); ring-1,2-phenylacetyl-CoA epoxidase subunit PaaD: paaJ (J2N69_19090); ring-1,2-phenylacetyl-CoA epoxidase subunit PaaE: J2N69_19085.
3. 2-(1,2-Epoxy-1,2-dihydrophenyl)acetyl-CoA <=> 2-Oxepin-2(3H)-ylideneacetyl-CoA (R09837, EC 5.3.3.18). Catalysed by 2-(1,2-epoxy-1,2-dihydrophenyl)acetyl-CoA isomerase: J2N69_15615, J2N69_24330.
4. 2-Oxepin-2(3H)-ylideneacetyl-CoA <=> 3-Oxo-5,6-dehydrosuberyl-CoA semialdehyde. Reaction R09836. No gene is listed for this step.
5. 3-Oxo-5,6-dehydrosuberyl-CoA semialdehyde <=> 3-Oxo-5,6-dehydrosuberyl-CoA. Reaction R09820. No gene is listed for this step.
6. 3-Oxo-5,6-dehydrosuberyl-CoA <=> 5-Carboxy-2-pentenoyl-CoA. 3-Oxo-5,6-dehydrosuberyl-CoA + CoA <=> 5-Carboxy-2-pentenoyl-CoA + Acetyl-CoA (R09839, EC 2.3.1.223). Catalysed by 2-(1,2-epoxy-1,2-dihydrophenyl)acetyl-CoA isomerase: J2N69_15615, J2N69_24330.
7. 5-Carboxy-2-pentenoyl-CoA <=> (3S)-3-Hydroxyadipyl-CoA. 5-Carboxy-2-pentenoyl-CoA + H2O <=> (3S)-3-Hydroxyadipyl-CoA (R06942, EC 4.2.1.17). Catalysed by enoyl-CoA hydratase: J2N69_25980; 3-hydroxyacyl-CoA dehydrogenase / enoyl-CoA hydratase / 3-hydroxybutyryl-CoA epimerase: J2N69_32675.
8. (3S)-3-Hydroxyadipyl-CoA <=> 3-Oxoadipyl-CoA. (3S)-3-Hydroxyadipyl-CoA + NAD+ <=> 3-Oxoadipyl-CoA + NADH + H+ (R06941, EC 1.1.1.157, 1.1.1.35). Catalysed by 3-hydroxybutyryl-CoA dehydrogenase: J2N69_06030, J2N69_19130, J2N69_25545, J2N69_31320, J2N69_35520; 3-hydroxyacyl-CoA dehydrogenase / enoyl-CoA hydratase / 3-hydroxybutyryl-CoA epimerase: J2N69_32675.
9. 3-Oxoadipyl-CoA <=> Succinyl-CoA. Succinyl-CoA + Acetyl-CoA <=> CoA + 3-Oxoadipyl-CoA (R00829, EC 2.3.1.16). Catalysed by acetyl-CoA acyltransferase: J2N69_04625, J2N69_10200, J2N69_29295.

[Reaction sequence 11]
1. 5-Amino-6-(1-D-ribitylamino)uracil <=> 5-Amino-5-(4-hydroxybenzyl)-6-(D-ribitylimino)-5,6-dihydrouracil. 5-Amino-6-(1-D-ribitylamino)uracil + L-Tyrosine + S-Adenosyl-L-methionine <=> 5-Amino-5-(4-hydroxybenzyl)-6-(D-ribitylimino)-5,6-dihydrouracil + Iminoglycine + L-Methionine + 5'-Deoxyadenosine (R12161, EC 2.5.1.147). Catalysed by FO synthase: J2N69_15415.
2. 5-Amino-5-(4-hydroxybenzyl)-6-(D-ribitylimino)-5,6-dihydrouracil <=> 7,8-Didemethyl-8-hydroxy-5-deazariboflavin. 5-Amino-5-(4-hydroxybenzyl)-6-(D-ribitylimino)-5,6-dihydrouracil + S-Adenosyl-L-methionine <=> 7,8-Didemethyl-8-hydroxy-5-deazariboflavin + Ammonia + L-Methionine + 5'-Deoxyadenosine (R12162, EC 4.3.1.32). Catalysed by FO synthase: J2N69_15415.
3. New starting compound: (2S)-2-Phospholactate <=> (2S)-Lactyl-2-diphospho-5'-guanosine. (2S)-2-Phospholactate + GTP <=> (2S)-Lactyl-2-diphospho-5'-guanosine + Diphosphate (R09397, EC 2.7.7.68). Catalysed by 2-phospho-L-lactate/phosphoenolpyruvate guanylyltransferase: cofC (J2N69_26640).
4. (2S)-Lactyl-2-diphospho-5'-guanosine + 7,8-Didemethyl-8-hydroxy-5-deazariboflavin <=> Coenzyme F420-0. 7,8-Didemethyl-8-hydroxy-5-deazariboflavin + (2S)-Lactyl-2-diphospho-5'-guanosine <=> Coenzyme F420-0 + GMP (R09398, EC 2.7.8.28). Catalysed by LPPG:FO 2-phospho-L-lactate transferase: cofD (J2N69_14065).
5. Coenzyme F420-0 <=> Coenzyme F420-1. Coenzyme F420-0 + GTP + L-Glutamate <=> Coenzyme F420-1 + GDP + Orthophosphate (R09399, EC 6.3.2.31). Catalysed by dehydro coenzyme F420 reductase / coenzyme F420-0:L-glutamate ligase / coenzyme F420-1:gamma-L-glutamate ligase: J2N69_14070.
6. Coenzyme F420-1 <=> Coenzyme F420. Coenzyme F420-1 + GTP + L-Glutamate <=> Coenzyme F420 + GDP + Orthophosphate (R09400, EC 6.3.2.34). Catalysed by dehydro coenzyme F420 reductase / coenzyme F420-0:L-glutamate ligase / coenzyme F420-1:gamma-L-glutamate ligase: J2N69_14070.

[Reaction sequence 12 (genes listed for only part of it)]
1. D-Gluconic acid <=> 2-Dehydro-3-deoxy-D-gluconate. Reaction R01538. No gene is listed for this step.
2. 2-Dehydro-3-deoxy-D-gluconate <=> 2-Dehydro-3-deoxy-6-phospho-D-gluconate. ATP + 2-Dehydro-3-deoxy-D-gluconate <=> ADP + 2-Dehydro-3-deoxy-6-phospho-D-gluconate (R01541, EC 2.7.1.45). Catalysed by 2-dehydro-3-deoxygluconokinase: J2N69_23530.
3. 2-Dehydro-3-deoxy-6-phospho-D-gluconate <=> D-Glyceraldehyde 3-phosphate + Pyruvate (R05605, EC 4.1.2.14). Catalysed by 2-dehydro-3-deoxyphosphogluconate aldolase / (4S)-4-hydroxy-2-oxoglutarate aldolase: eda (J2N69_10140).
4. D-Glyceraldehyde 3-phosphate <=> 3-Phospho-D-glyceroyl phosphate. Reaction R01061 (gap, J2N69_32650), as in step 3 of reaction sequence 8.
5. 3-Phospho-D-glyceroyl phosphate <=> 3-Phospho-D-glycerate. Reaction R01512 (J2N69_08085), as in step 2 of reaction sequence 8.

[Further reactions]
* Acetyl-CoA <=> Malonyl-CoA. ATP + Acetyl-CoA + HCO3- <=> ADP + Orthophosphate + Malonyl-CoA (R00742, EC 6.4.1.2). Catalysed by acetyl-CoA/propionyl-CoA/long-chain acyl-CoA carboxylase, biotin carboxylase, biotin carboxyl carrier protein: J2N69_23175.
* 3-Hydroxypropionyl-CoA <=> Propenoyl-CoA. 3-Hydroxypropionyl-CoA <=> Propenoyl-CoA + H2O (R03045, EC 4.2.1.17). Catalysed by enoyl-CoA hydratase: J2N69_25980; 3-hydroxyacyl-CoA dehydrogenase / enoyl-CoA hydratase / 3-hydroxybutyryl-CoA epimerase: J2N69_32675.
* Propanoyl-CoA <=> (S)-Methylmalonyl-CoA. ATP + Propanoyl-CoA + HCO3- <=> ADP + Orthophosphate + (S)-Methylmalonyl-CoA (R01859, EC 6.4.1.3). Catalysed by acetyl-CoA/propionyl-CoA/long-chain acyl-CoA carboxylase, biotin carboxylase, biotin carboxyl carrier protein: J2N69_23175; propionyl-CoA/long-chain acyl-CoA carboxylase carboxyl transferase subunit: J2N69_23195; acyl-CoA carboxylase epsilon subunit: J2N69_23190.
* (S)-Methylmalonyl-CoA <=> (R)-Methylmalonyl-CoA. (R)-Methylmalonyl-CoA <=> (S)-Methylmalonyl-CoA (R02765, EC 5.1.99.1). Catalysed by methylmalonyl-CoA/ethylmalonyl-CoA epimerase: mce (J2N69_25610).
* (R)-Methylmalonyl-CoA <=> Succinyl-CoA (R00833, EC 5.4.99.2). Catalysed by methylmalonyl-CoA mutase: mutA (J2N69_02105), scpA (J2N69_02110); methylmalonyl-CoA mutase, N-terminal domain: J2N69_22905.
* 2-Hydroxy-2,4-pentadienoate <=> 4-Hydroxy-2-oxopentanoate. 2-Hydroxy-2,4-pentadienoate + H2O <=> 4-Hydroxy-2-oxopentanoate (R02601, EC 4.2.1.80). Catalysed by 2-keto-4-pentenoate hydratase: J2N69_18890.
* Acetaldehyde <=> Acetyl-CoA. Acetaldehyde + CoA + NAD+ <=> Acetyl-CoA + NADH + H+ (R00228, EC 1.2.1.10). Catalysed by acetaldehyde dehydrogenase: J2N69_18895.
* Crotonoyl-CoA <=> (2S)-Ethylmalonyl-CoA. (2S)-Ethylmalonyl-CoA + NADP+ <=> Crotonoyl-CoA + CO2 + NADPH + H+ (R09291, EC 1.3.1.85). Catalysed by crotonyl-CoA carboxylase/reductase: ccrA (J2N69_01060).
* (2S)-Ethylmalonyl-CoA <=> (2R)-Ethylmalonyl-CoA (R09979, EC 5.1.99.1). Catalysed by methylmalonyl-CoA/ethylmalonyl-CoA epimerase: mce.
* (2R)-Ethylmalonyl-CoA <=> (2S)-Methylsuccinyl-CoA (R09292, EC 5.4.99.63). Catalysed by ethylmalonyl-CoA mutase: J2N69_31305.
* Oxaloacetate + Acetyl-CoA <=> Citrate. Citrate + CoA <=> Acetyl-CoA + H2O + Oxaloacetate (R00351, EC 2.3.3.1). Catalysed by citrate synthase: J2N69_12480, J2N69_15795.
* Isocitrate <=> Oxalosuccinate. Isocitrate + NADP+ <=> Oxalosuccinate + NADPH + H+ (R01899, EC 1.1.1.42). Catalysed by isocitrate dehydrogenase: J2N69_05975.
* Oxalosuccinate <=> 2-Oxoglutarate. Oxalosuccinate <=> 2-Oxoglutarate + CO2 (R00268, EC 1.1.1.42). Catalysed by isocitrate dehydrogenase: J2N69_05975.
* 2-Oxoglutarate <=> L-Glutamate. L-Glutamate + NADP+ + H2O <=> 2-Oxoglutarate + Ammonia + NADPH + H+ (R00248, EC 1.4.1.13, 1.4.1.4). Catalysed by glutamate dehydrogenase (NADP+): gdhA (J2N69_00645); glutamate synthase (NADPH) large chain: gltB (J2N69_08630); glutamate synthase (NADPH) small chain: J2N69_08625.
* Glycine <=> L-Serine. 5,10-Methylenetetrahydrofolate + Glycine + H2O <=> Tetrahydrofolate + L-Serine (R00945, EC 2.1.2.1). Catalysed by glycine hydroxymethyltransferase: J2N69_22720, J2N69_25435, J2N69_26035.
* D-Glycerate <=> 2-Phospho-D-glycerate. D-Glycerate + ATP <=> 2-Phospho-D-glycerate + ADP (R08572, EC 2.7.1.165). Catalysed by glycerate 2-kinase: J2N69_31245.
* 2-Phospho-D-glycerate <=> Phosphoenolpyruvate. 2-Phospho-D-glycerate <=> Phosphoenolpyruvate + H2O (R00658, EC 4.2.1.11). Catalysed by enolase 1/2/3: eno (J2N69_14430).
* trans-Cinnamate <=> cis-3-(3-Carboxyethenyl)-3,5-cyclohexadiene-1,2-diol. trans-Cinnamate + Oxygen + NADH + H+ <=> cis-3-(3-Carboxyethenyl)-3,5-cyclohexadiene-1,2-diol + NAD+ (R06783, EC 1.14.12.19). Catalysed by 3-phenylpropionate/trans-cinnamate dioxygenase ferredoxin reductase component: J2N69_09045, J2N69_10875; 3-phenylpropionate/trans-cinnamate dioxygenase ferredoxin component: J2N69_05030, J2N69_07985.
* trans-3-Hydroxycinnamate <=> trans-2,3-Dihydroxycinnamate. trans-3-Hydroxycinnamate + Oxygen + NADH + H+ <=> trans-2,3-Dihydroxycinnamate + H2O + NAD+ (R06787, EC 1.14.13.127). Catalysed by 3-(3-hydroxy-phenyl)propionate hydroxylase: J2N69_27580.
* 4-Methylbenzyl alcohol <=> p-Tolualdehyde. 4-Methylbenzyl alcohol + NAD+ <=> p-Tolualdehyde + NADH + H+ (R05282, EC 1.1.1.90). Catalysed by aryl-alcohol dehydrogenase: J2N69_35600.
* 2-Methylbenzyl alcohol <=> 2-Methylbenzaldehyde. 2-Methylbenzyl alcohol + NAD+ <=> 2-Methylbenzaldehyde + NADH + H+ (R05348, EC 1.1.1.90). Catalysed by aryl-alcohol dehydrogenase: J2N69_35600.
* 3-Methylbenzyl alcohol <=> 3-Methylbenzaldehyde. 3-Methylbenzyl alcohol + NAD+ <=> 3-Methylbenzaldehyde + NADH + H+ (R05347, EC 1.1.1.90). Catalysed by aryl-alcohol dehydrogenase: J2N69_35600.
* Acetate <=> Acetyl-CoA. ATP + Acetate + CoA <=> AMP + Diphosphate + Acetyl-CoA (R00235, EC 6.2.1.1). Catalysed by acetyl-CoA synthetase: acs (J2N69_20215).
* 10-Formyltetrahydrofolate <=> 5,10-Methenyltetrahydrofolate. 5,10-Methenyltetrahydrofolate + H2O <=> 10-Formyltetrahydrofolate + H+ (R01655, EC 3.5.4.9). Catalysed by methylenetetrahydrofolate dehydrogenase (NADP+) / methenyltetrahydrofolate cyclohydrolase: J2N69_22570.
* 5,10-Methenyltetrahydrofolate <=> 5,10-Methylenetetrahydrofolate. 5,10-Methylenetetrahydrofolate + NADP+ <=> 5,10-Methenyltetrahydrofolate + NADPH (R01220, EC 1.5.1.5). Catalysed by methylenetetrahydrofolate dehydrogenase (NADP+) / methenyltetrahydrofolate cyclohydrolase: J2N69_22570.
* 5,10-Methylenetetrahydrofolate <=> 5-Methyltetrahydrofolate. 5-Methyltetrahydrofolate + NAD+ <=> 5,10-Methylenetetrahydrofolate + NADH + H+ (R07168, EC 1.5.1.54). Catalysed by methylenetetrahydrofolate reductase (NADH): metF (J2N69_09030).
* Cadaverine <=> 5-Aminopentanal. Cadaverine + 2-Oxoglutarate <=> 5-Aminopentanal + L-Glutamate (R12214, EC 2.6.1.82). Catalysed by putrescine aminotransferase: J2N69_23965.
* Maleic acid <=> Fumarate (R01087, EC 5.2.1.1). Catalysed by maleate isomerase: J2N69_12825.
* (2R)-3-Sulfolactate <=> 3-Sulfopyruvate. (2R)-3-Sulfolactate + NAD+ <=> 3-Sulfopyruvate + NADH + H+ (R07136, EC 1.1.1.37). Catalysed by malate dehydrogenase: J2N69_22605.
* D-Galactonate <=> 2-Dehydro-3-deoxy-D-galactonate. D-Galactonate <=> 2-Dehydro-3-deoxy-D-galactonate + H2O (R03033, EC 4.2.1.6). Catalysed by galactonate dehydratase: J2N69_31575.
* Ascorbate <=> L-Ascorbate 6-phosphate. Protein N(pi)-phospho-L-histidine + Ascorbate <=> Protein histidine + L-Ascorbate 6-phosphate (R07671, EC 2.7.1.194). Catalysed by ascorbate PTS system EIIA or EIIAB component: J2N69_01565; ascorbate PTS system EIIC component: J2N69_01560.
* 3-Oxopropanoate <=> Acetyl-CoA. 3-Oxopropanoate + CoA + NAD+ <=> Acetyl-CoA + CO2 + NADH + H+ (R00705, EC 1.2.1.18, 1.2.1.27). Catalysed by malonate-semialdehyde dehydrogenase (acetylating) / methylmalonate-semialdehyde dehydrogenase: mmsA (J2N69_12435).
* 3-Oxopropanoate <=> Acetyl-CoA. 3-Oxopropanoate + CoA + NADP+ <=> Acetyl-CoA + CO2 + NADPH + H+ (R00706, EC 1.2.1.18). Catalysed by malonate-semialdehyde dehydrogenase (acetylating) / methylmalonate-semialdehyde dehydrogenase: mmsA.
* Glycerone <=> Glycerone phosphate. ATP + Glycerone <=> ADP + Glycerone phosphate (R01011, EC 2.7.1.29). Catalysed by triose/dihydroxyacetone kinase / FAD-AMP lyase (cyclizing): J2N69_04205.
* D-Fructose 6-phosphate <=> D-Fructose 1,6-bisphosphate. ATP + D-Fructose 6-phosphate <=> ADP + D-Fructose 1,6-bisphosphate (R00756, EC 2.7.1.11). Catalysed by ATP-dependent phosphofructokinase / diphosphate-dependent phosphofructokinase: J2N69_01830, J2N69_09125, J2N69_25765.
* 2-Oxo-2,3-dihydrofuran-5-acetate <=> 3-Oxoadipate. 2-Oxo-2,3-dihydrofuran-5-acetate + H2O <=> 3-Oxoadipate (R02991, EC 3.1.1.24). Catalysed by 3-oxoadipate enol-lactonase / 4-carboxymuconolactone decarboxylase: pcaC (J2N69_30940), pcaD (J2N69_32395).
* Benzyl alcohol <=> Benzaldehyde. Benzyl alcohol + NAD+ <=> Benzaldehyde + NADH + H+ (R01763, EC 1.1.1.90). Catalysed by aryl-alcohol dehydrogenase: J2N69_35600.
* Thiosulfate <=> Tetrathionate. 2 Thiosulfate + Decylubiquinone <=> Tetrathionate + Decylubiquinol (R07177, EC 1.8.5.2). Catalysed by thiosulfate dehydrogenase (quinone) large subunit: J2N69_15600, J2N69_22435.
* (Z)-But-2-ene-1,2,3-tricarboxylate <=> (2S,3R)-3-Hydroxybutane-1,2,3-tricarboxylate. (2S,3R)-3-Hydroxybutane-1,2,3-tricarboxylate <=> (Z)-But-2-ene-1,2,3-tricarboxylate + H2O (R04425, EC 4.2.1.99). Catalysed by aconitate hydratase A / 2-methylisocitrate dehydratase: acnA.
* Acetaldehyde <=> Acetate. Acetaldehyde + NAD+ + H2O <=> Acetate + NADH + H+ (R00710, EC 1.2.1.3). Catalysed by aldehyde dehydrogenase (NAD+): J2N69_02425, J2N69_06780, J2N69_10275, J2N69_20635, J2N69_23115.
* Acetate <=> Acetyl-CoA. ATP + Acetate + CoA <=> ADP + Acetyl-CoA + Orthophosphate (R00229, EC 6.2.1.13). Catalysed by acetate---CoA ligase (ADP-forming): J2N69_15610.
* Acetaldehyde <=> Acetate. Acetaldehyde + NADP+ + H2O <=> Acetate + NADPH + H+ (R00711, EC 1.2.1.-). Catalysed by aldehyde dehydrogenase: J2N69_02820.
* Glycolate <=> Glyoxylate. Glycolate + Oxygen <=> Glyoxylate + Hydrogen peroxide (R00475, EC 1.1.3.15). Catalysed by glycolate dehydrogenase FAD-linked subunit: J2N69_13370.
* Glycolate <=> Glyoxylate. Glycolate + Acceptor <=> Glyoxylate + Reduced acceptor (R00476, EC 1.1.99.14). Catalysed by glycolate dehydrogenase FAD-linked subunit: J2N69_13370.
* Fumarate + Acetoacetate <=> 4-Fumarylacetoacetate. Acetoacetate + Fumarate <=> 4-Fumarylacetoacetate + H2O (R01364, EC 3.7.1.2). Catalysed by fumarylacetoacetase: fahA (J2N69_21670).
* (S)-Malate <=> Glyoxylate. (S)-Malate + CoA <=> Acetyl-CoA + H2O + Glyoxylate (R00472, EC 2.3.3.9). Catalysed by malate synthase: aceB (J2N69_30725).
* Pyruvate <=> Phosphoenolpyruvate. ATP + Pyruvate <=> ADP + Phosphoenolpyruvate (R00200, EC 2.7.1.40). Catalysed by pyruvate kinase: pyk (J2N69_08525), pyk (J2N69_25750).
* Phosphoenolpyruvate <=> Enolpyruvoyl-2-diphospho-5'-guanosine. Phosphoenolpyruvate + GTP <=> Enolpyruvoyl-2-diphospho-5'-guanosine + Diphosphate (R12646, EC 2.7.7.105). Catalysed by 2-phospho-L-lactate/phosphoenolpyruvate guanylyltransferase: cofC.
* Enolpyruvoyl-2-diphospho-5'-guanosine + 7,8-Didemethyl-8-hydroxy-5-deazariboflavin <=> Dehydro coenzyme F420-0. Enolpyruvoyl-2-diphospho-5'-guanosine + 7,8-Didemethyl-8-hydroxy-5-deazariboflavin <=> GMP + Dehydro coenzyme F420-0 (R12648, EC 2.7.8.28). Catalysed by LPPG:FO 2-phospho-L-lactate transferase: cofD.
* Dehydro coenzyme F420-0 <=> Coenzyme F420-0. Coenzyme F420-0 + FMN <=> Dehydro coenzyme F420-0 + Reduced FMN (R12720, EC 1.3.8.17). Catalysed by dehydro coenzyme F420 reductase / coenzyme F420-0:L-glutamate ligase / coenzyme F420-1:gamma-L-glutamate ligase: J2N69_14070.
* Pyruvate <=> Acetyl-CoA. Pyruvate + CoA + NAD+ <=> Acetyl-CoA + CO2 + NADH + H+ (R00209, EC 1.2.1.104). Catalysed by pyruvate dehydrogenase E1 component: aceE (J2N69_09420), aceE (J2N69_10495); dihydrolipoyl dehydrogenase: lpdA (J2N69_01725), lpdA (J2N69_09405); pyruvate dehydrogenase E2 component (dihydrolipoyllysine-residue acetyltransferase): sucB (J2N69_09410).
* Succinate semialdehyde <=> Succinate. Succinate semialdehyde + NAD+ + H2O <=> Succinate + NADH + H+ (R00713, EC 1.2.1.16). Catalysed by succinate-semialdehyde dehydrogenase / glutarate-semialdehyde dehydrogenase: J2N69_22380, J2N69_33420, J2N69_35745.
* Succinate semialdehyde <=> Succinate. Succinate semialdehyde + NADP+ + H2O <=> Succinate + NADPH + H+ (R00714, EC 1.2.1.16, 1.2.1.79). Catalysed by succinate-semialdehyde dehydrogenase / glutarate-semialdehyde dehydrogenase: J2N69_22380, J2N69_33420, J2N69_35745.
* (S)-3-Hydroxybutanoyl-CoA <=> Acetoacetyl-CoA. (S)-3-Hydroxybutanoyl-CoA + NADP+ <=> Acetoacetyl-CoA + NADPH + H+ (R01976, EC 1.1.1.157). Catalysed by 3-hydroxybutyryl-CoA dehydrogenase: J2N69_06030, J2N69_19130, J2N69_25545, J2N69_31320, J2N69_35520.
* Oxaloacetate <=> Phosphoenolpyruvate. GTP + Oxaloacetate <=> GDP + Phosphoenolpyruvate + CO2 (R00431, EC 4.1.1.32). Catalysed by phosphoenolpyruvate carboxykinase (GTP): J2N69_23460.

The pathway described above: Microbial metabolism in diverse environments - Streptomyces huasconensis
KEGG pathway shk01120
Class: Pathway map
